L-isoleucine biosynthesis I (from threonine) in Dorea longicatena DSM 13814
Subsystem of Generated by homology with MetaCyc database (JunGeng/Microbiota-D3), a genome-scale metabolic model of Dorea longicatena DSM 13814. It holds 3 reactions and 4 genes.

- 2-oxobutanoate + H+ + pyruvate -> (S)-2-aceto-2-hydroxybutanoate + CO2 in the system. (S)-2-aceto-2-hydroxybutanoate synthase;acetohydroxybutanoate synthase;pyruvate:2-oxobutanoate acetaldehydetransferase (decarboxylating) (EC 2.2.1.6), encoded by ilvN or ilvB or ilvB or ilvN.
- (S)-2-aceto-2-hydroxybutanoate + NADPH + H+ -> (R)-2,3-dihydroxy-3-methylpentanoate + NADP+ in the system. (R)-2,3-dihydroxy-3-methylpentanoate isomeroreductase;(R)-2,3-dihydroxy-3-methylpentanoate:NADP+ oxidoreductase (isomerizing) (EC 1.1.1.86), encoded by ilvC.
- (R)-2,3-dihydroxy-3-methylpentanoate -> (S)-3-methyl-2-oxopentanoate + H2O in the system. 2,3-dihydroxy-3-methylvalerate hydro-lyase;(R)-2,3-dihydroxy-3-methylpentanoate dehydratase;dihydroxy-acid dehydratase (EC 4.2.1.9), encoded by ilvD.